Glycolysis / Gluconeogenesis in an organism or community that the file does not name
Subsystem of carve_LBmedium_Btheta (inestm28/BioinformaticsDissertation2022), a genome-scale metabolic model of an organism or community that the file does not name. It holds 27 reactions and 40 genes.
The model file names no subsystems; reactions are grouped by the subsystem or pathway that their identifiers have in BiGG, VMH, KEGG or MetaCyc, so a group may be only a fragment of its pathway.

1. Alcohol dehydrogenase (ethanol, NADP) (ALCD2y), EC 1.1.1.1, 1.1.1.184, 1.1.1.2, 1.1.1.21, 1.1.1.71
   Ethanol + NADP+ <-> Acetaldehyde + H+ + NADPH  (cytosol)
   Genes: WP_008765753.1 or WP_011109299.1

2. Enolase (ENO), EC 4.2.1.11
   D-Glycerate 2-phosphate <-> H2O + Phosphoenolpyruvate  (cytosol)
   Genes: WP_008760327.1

3. Pyruvate kinase (PYK), EC 2.7.1.40
   ADP + H+ + Phosphoenolpyruvate -> ATP + Pyruvate  (cytosol)
   Genes: WP_008761922.1 or WP_008762962.1

4. L-lactate dehydrogenase (LDH_L), EC 1.1.1.27
   L-Lactate + NAD+ <-> H+ + NADH + Pyruvate  (cytosol)
   Genes: WP_008763609.1

5. Pyruvate dehydrogenase (PDH), EC 1.2.1.51, 1.2.4.1, 1.8.1.4, 2.3.1.12
   CoA + NAD+ + Pyruvate -> Acetyl-CoA + CO2 + NADH  (cytosol)
   Genes: WP_008766155.1 or WP_011108698.1 or (WP_008766152.1 and WP_008766153.1 and WP_011108698.1)

6. Pyruvate-ferredoxin oxidoreductase (POR_syn), EC 1.2.7.1, 1.2.7.11
   CoA + 2 Oxidized ferredoxin + Pyruvate -> Acetyl-CoA + CO2 + 2 Reduced ferredoxin + H+  (cytosol)
   Genes: WP_008760622.1 and WP_008767789.1

7. Glucose-1-phosphatase (G1PP), EC 3.1.3.10
   D-Glucose 1-phosphate + H2O -> D-Glucose + Phosphate  (cytosol)
   Genes: WP_008761607.1 or WP_011108784.1

8. Aldose 1-epimerase (glucose) (GALM1)
   D-Glucose (glc__bD_c) <-> D-Glucose (glc__D_c)  (cytosol)
   Genes: WP_008766110.1 or WP_011108863.1

9. GalMr_2
   Alpha D-glucose <-> D-Glucose  (cytosol)
   Genes: WP_008767778.1

10. Hexokinase (D-glucose:ATP) (HEX1), EC 2.7.1.1, 2.7.1.2
   ATP + D-Glucose -> ADP + D-Glucose 6-phosphate + H+  (cytosol)
   Genes: WP_008763623.1 or WP_008766590.1 or WP_011107265.1 or WP_011108294.1 or WP_011109361.1

11. Glucose-6-phosphate isomerase (PGI), EC 5.3.1.9
   D-Glucose 6-phosphate <-> D-Fructose 6-phosphate  (cytosol)
   Genes: WP_008759774.1

12. Fructose 6-phosphate aldolase (F6PA), EC 4.1.2
   D-Fructose 6-phosphate <-> Dihydroxyacetone + Glyceraldehyde 3-phosphate  (cytosol)

13. Fructose-bisphosphate aldolase (FBA), EC 4.1.2.13
   D-Fructose 1,6-bisphosphate <-> Dihydroxyacetone phosphate + Glyceraldehyde 3-phosphate  (cytosol)
   Genes: WP_004295283.1 or WP_008763359.1

14. Triose-phosphate isomerase (TPI), EC 5.3.1.1
   Dihydroxyacetone phosphate <-> Glyceraldehyde 3-phosphate  (cytosol)
   Genes: WP_008760849.1 or WP_008763375.1

15. Glyceraldehyde-3-phosphate dehydrogenase (GAPD), EC 1.2.1.12, 1.2.1.59
   Glyceraldehyde 3-phosphate + NAD+ + Phosphate <-> 3-Phospho-D-glyceroyl phosphate + H+ + NADH  (cytosol)
   Genes: WP_008759940.1

16. Phosphoglycerate kinase (PGK), EC 2.7.2.3
   3-Phospho-D-glycerate + ATP <-> 3-Phospho-D-glyceroyl phosphate + ADP  (cytosol)
   Genes: WP_008763375.1

17. Glucose 6 phosphate isomerase (G6PI3), EC 5.3.1.9
   Beta D glucose 6 phosphate <-> D-Fructose 6-phosphate  (cytosol)
   Genes: WP_008759774.1

18. Phosphofructokinase (PFK), EC 2.7.1.11
   ATP + D-Fructose 6-phosphate -> ADP + D-Fructose 1,6-bisphosphate + H+  (cytosol)
   Genes: WP_004295279.1 or WP_008760603.1 or WP_008761048.1 or WP_008767561.1

19. Fructose-bisphosphatase (FBP), EC 3.1.3.11
   D-Fructose 1,6-bisphosphate + H2O -> D-Fructose 6-phosphate + Phosphate  (cytosol)
   Genes: WP_008763412.1 or WP_011108784.1

20. Glucose-6-phosphateisomerase,glycosome (PGI1c)
   Alpha-D-glucose 6 phosphate <-> D-Fructose 6-phosphate  (cytosol)
   Genes: WP_008759774.1

21. Glycine-cleavage complex (GCCc), EC 1.8.1.4
   Dihydrolipolprotein H2S2X + NAD+ -> H+ + Lipoylprotein S2X + NADH  (cytosol)
   Genes: WP_011108698.1 or (WP_008766155.1 and WP_011108698.1)

22. Glucose-1-phosphate adenylyltransferase (GLGC), EC 2.7.7.27
   ATP + D-Glucose 1-phosphate + H+ -> ADPglucose + Diphosphate  (cytosol)
   Genes: WP_008767813.1

23. Glucokinase/hexokinase (glc-A) (GLUKA_1)
   ATP + Alpha D-glucose -> ADP + Alpha-D-glucose 6 phosphate + H+  (cytosol)
   Genes: WP_008766590.1 or WP_011107265.1

24. Phosphoglucomutase (PGCM), EC 5.4.2.2, 5.4.2.5
   D-Glucose 1-phosphate <-> Alpha-D-glucose 6 phosphate  (cytosol)
   Genes: WP_008767964.1

25. Phosphoglycerate mutase (PGM), EC 5.4.2.1, 5.4.2.11, 5.4.2.12
   D-Glycerate 2-phosphate <-> 3-Phospho-D-glycerate  (cytosol)
   Genes: WP_004295282.1 or WP_008763759.1 or WP_011107928.1 or WP_011108817.1

26. 1,4-alpha-glucan branching enzyme (glycogen -> bglycogen) (GLBRAN2), EC 2.4.1.18
   Glycogen C6H10O5 -> Branching glycogen  (cytosol)
   Genes: WP_011107440.1

27. Glycogen debranching enzyme (bglycogen -> glycogen) (GLDBRAN2), EC 2.4.1.18
   Branching glycogen -> Glycogen C6H10O5  (cytosol)

Genes: WP_008765753.1, WP_011109299.1, WP_008760327.1, WP_004295283.1, WP_008763359.1, WP_008763412.1, WP_011108784.1, WP_008761607.1, WP_008759774.1, WP_008766110.1, WP_011108863.1, WP_008759940.1, WP_011108698.1, WP_008766155.1, WP_011107440.1, WP_008767813.1, WP_008766590.1, WP_011107265.1, WP_008767778.1, WP_008763623.1, WP_011108294.1, WP_011109361.1, WP_008763609.1, WP_008766152.1, WP_008766153.1, WP_004295279.1, WP_008760603.1, WP_008761048.1, WP_008767561.1, WP_008767964.1, WP_008763375.1, WP_004295282.1, WP_008763759.1, WP_011107928.1, WP_011108817.1, WP_008760622.1, WP_008767789.1, WP_008761922.1, WP_008762962.1, WP_008760849.1